blankName (saracardoso/Metabolic_Models): Chondroitin sulfate degradation
Organism: Homo sapiens
44 reactions and 17 genes.

1. MAR07501
   chondroitin sulfate A (GalNAc4S-GlcA) proteoglycan + H2O -> [protein]-L-serine + chondroitin sulfate A (GalNAc4S-GlcA), free chain  (lysosome) Closed in the default model.

2. MAR07502, EC 3.1.6.12
   chondroitin sulfate A (GalNAc4S-GlcA), free chain + H2O -> chondroitin sulfate A (GalNAc4S-GlcA), degradation product 1 + H+ + sulfate  (lysosome)
   Genes: ARSB Closed in the default model.

3. MAR07504, EC 3.2.1.52
   chondroitin sulfate A (GalNAc4S-GlcA), degradation product 1 + H2O -> chondroitin sulfate A (GalNAc4S-GlcA), degradation product 2 + N-acetylgalactosamine  (lysosome)
   Genes: HEXB or HEXD or HEXA Closed in the default model.

4. MAR07505, EC 3.2.1.31
   chondroitin sulfate A (GalNAc4S-GlcA), degradation product 2 + H2O -> chondroitin sulfate A (GalNAc4S-GlcA), degradation product 3 + glucuronate  (lysosome)
   Genes: KL or GUSB Closed in the default model.

5. MAR07506, EC 3.1.6.12
   chondroitin sulfate A (GalNAc4S-GlcA), degradation product 3 + H2O -> chondroitin sulfate A (GalNAc4S-GlcA), degradation product 4 + H+ + sulfate  (lysosome)
   Genes: ARSB

6. MAR07507, EC 3.2.1.35, 3.2.1.52
   chondroitin sulfate A (GalNAc4S-GlcA), degradation product 4 + H2O -> chondroitin sulfate A (GalNAc4S-GlcA), degradation product 5 + N-acetylgalactosamine  (lysosome)
   Genes: HEXB or HYAL2 or HYAL4 or SPAM1 or HYAL1 or HEXD or HYAL3 or HEXA

7. MAR07508
   chondroitin sulfate A (GalNAc4S-GlcA), degradation product 5 + 4 H2O -> D-xylose + 2 galactose + glucuronate + H+ + sulfate  (lysosome)

8. MAR07503, EC 3.2.1.35, 3.2.1.52
   chondroitin sulfate A (GalNAc4S-GlcA), free chain + 2 H2O -> chondroitin sulfate A (GalNAc4S-GlcA), degradation product 2 + H+ + N-acetylgalactosamine + sulfate  (lysosome)
   Genes: HEXB or HYAL2 or HYAL4 or SPAM1 or HYAL1 or HEXD or HYAL3 or HEXA Closed in the default model.

9. MAR07513
   chondroitin sulfate B - dermatan sulfate (IdoA2S-GalNAc4S) proteoglycan + H2O -> [protein]-L-serine + chondroitin sulfate B - dermatan sulfate (IdoA2S-GalNAc4S), free chain  (lysosome)

10. MAR07514, EC 3.1.6.12
   chondroitin sulfate B - dermatan sulfate (IdoA2S-GalNAc4S), free chain + H2O -> chondroitin sulfate B - dermatan sulfate (IdoA2S-GalNAc4S), degradation product 1 + H+ + sulfate  (lysosome)
   Genes: ARSB Closed in the default model.

11. MAR07516, EC 3.2.1.52
   chondroitin sulfate B - dermatan sulfate (IdoA2S-GalNAc4S), degradation product 1 + H2O -> chondroitin sulfate B - dermatan sulfate (IdoA2S-GalNAc4S), degradation product 2 + N-acetylgalactosamine  (lysosome)
   Genes: HEXB or HEXD or HEXA Closed in the default model.

12. MAR07517, EC 3.1.6.13
   chondroitin sulfate B - dermatan sulfate (IdoA2S-GalNAc4S), degradation product 2 + H2O -> chondroitin sulfate B - dermatan sulfate (IdoA2S-GalNAc4S), degradation product 3 + H+ + sulfate  (lysosome)
   Genes: IDS

13. MAR07518, EC 3.2.1.76
   chondroitin sulfate B - dermatan sulfate (IdoA2S-GalNAc4S), degradation product 3 + H2O -> chondroitin sulfate A (GalNAc4S-GlcA), degradation product 3 + L-iduronic acid  (lysosome)
   Genes: IDUA

14. MAR07515, EC 3.2.1.35, 3.2.1.52
   chondroitin sulfate B - dermatan sulfate (IdoA2S-GalNAc4S), free chain + 2 H2O -> chondroitin sulfate B - dermatan sulfate (IdoA2S-GalNAc4S), degradation product 2 + H+ + N-acetylgalactosamine + sulfate  (lysosome)
   Genes: HEXB or HYAL2 or HYAL4 or SPAM1 or HYAL1 or HEXD or HYAL3 or HEXA

15. MAR07525
   chondroitin sulfate C (GalNAc6S-GlcA) proteoglycan + H2O -> [protein]-L-serine + chondroitin sulfate C (GalNAc6S-GlcA), free chain  (lysosome)

16. MAR07526, EC 3.1.6.4, 3.2.1.18, 3.2.1.23, 3.4.16.5
   chondroitin sulfate C (GalNAc6S-GlcA), free chain + H2O -> chondroitin sulfate C (GalNAc6S-GlcA), degradation product 1 + H+ + sulfate  (lysosome)
   Genes: CTSA and GALNS and GLB1 and NEU1

17. MAR07528, EC 3.2.1.52
   chondroitin sulfate C (GalNAc6S-GlcA), degradation product 1 + H2O -> chondroitin sulfate C (GalNAc6S-GlcA), degradation product 2 + N-acetylgalactosamine  (lysosome)
   Genes: HEXB or HEXD or HEXA

18. MAR07529, EC 3.2.1.31
   chondroitin sulfate C (GalNAc6S-GlcA), degradation product 2 + H2O -> chondroitin sulfate C (GalNAc6S-GlcA), degradation product 3 + glucuronate  (lysosome)
   Genes: KL or GUSB

19. MAR07530, EC 3.1.6.4, 3.2.1.18, 3.2.1.23, 3.4.16.5
   chondroitin sulfate C (GalNAc6S-GlcA), degradation product 3 + H2O -> chondroitin sulfate C (GalNAc6S-GlcA), degradation product 4 + H+ + sulfate  (lysosome)
   Genes: CTSA and GALNS and GLB1 and NEU1

20. MAR07532, EC 3.2.1.52
   chondroitin sulfate C (GalNAc6S-GlcA), degradation product 4 + H2O -> chondroitin sulfate C (GalNAc6S-GlcA), degradation product 5 + N-acetylgalactosamine  (lysosome)
   Genes: HEXB or HEXD or HEXA

21. MAR07533
   chondroitin sulfate C (GalNAc6S-GlcA), degradation product 5 + 4 H2O -> D-xylose + 2 galactose + glucuronate + H+ + sulfate  (lysosome)

22. MAR07531, EC 3.2.1.52
   chondroitin sulfate C (GalNAc6S-GlcA), degradation product 3 + 2 H2O -> chondroitin sulfate C (GalNAc6S-GlcA), degradation product 5 + H+ + N-acetylgalactosamine + sulfate  (lysosome)
   Genes: HEXB or HEXD or HEXA Closed in the default model.

23. MAR07527, EC 3.2.1.52
   chondroitin sulfate C (GalNAc6S-GlcA), free chain + 2 H2O -> chondroitin sulfate C (GalNAc6S-GlcA), degradation product 2 + H+ + N-acetylgalactosamine + sulfate  (lysosome)
   Genes: HEXB or HEXD or HEXA Closed in the default model.

24. MAR07541
   chondroitin sulfate D (GlcNAc6S-GlcA2S) proteoglycan + H2O -> [protein]-L-serine + chondroitin sulfate D (GlcNAc6S-GlcA2S), free chain  (lysosome)

25. MAR07542, EC 3.1.6.4, 3.2.1.18, 3.2.1.23, 3.4.16.5
   chondroitin sulfate D (GlcNAc6S-GlcA2S), free chain + H2O -> chondroitin sulfate D (GlcNAc6S-GlcA2S), degradation product 1 + H+ + sulfate  (lysosome)
   Genes: CTSA and GALNS and GLB1 and NEU1

26. MAR07544, EC 3.2.1.52
   chondroitin sulfate D (GlcNAc6S-GlcA2S), degradation product 1 + H2O -> chondroitin sulfate D (GlcNAc6S-GlcA2S), degradation product 2 + N-acetylgalactosamine  (lysosome)
   Genes: HEXB or HEXD or HEXA

27. MAR07545
   chondroitin sulfate D (GlcNAc6S-GlcA2S), degradation product 2 + H2O -> chondroitin sulfate D (GlcNAc6S-GlcA2S), degradation product 3 + H+ + sulfate  (lysosome)

28. MAR07546, EC 3.2.1.31
   chondroitin sulfate D (GlcNAc6S-GlcA2S), degradation product 3 + H2O -> chondroitin sulfate D (GlcNAc6S-GlcA2S), degradation product 4 + glucuronate  (lysosome)
   Genes: KL or GUSB

29. MAR07547, EC 3.1.6.4, 3.2.1.18, 3.2.1.23, 3.4.16.5
   chondroitin sulfate D (GlcNAc6S-GlcA2S), degradation product 4 + H2O -> chondroitin sulfate D (GlcNAc6S-GlcA2S), degradation product 5 + H+ + sulfate  (lysosome)
   Genes: CTSA and GALNS and GLB1 and NEU1

30. MAR07549, EC 3.2.1.52
   chondroitin sulfate D (GlcNAc6S-GlcA2S), degradation product 5 + H2O -> chondroitin sulfate D (GlcNAc6S-GlcA2S), degradation product 6 + N-acetylgalactosamine  (lysosome)
   Genes: HEXB or HEXD or HEXA

31. MAR07550
   chondroitin sulfate D (GlcNAc6S-GlcA2S), degradation product 6 + H2O -> chondroitin sulfate C (GalNAc6S-GlcA), degradation product 5 + H+ + sulfate  (lysosome)

32. MAR07548, EC 3.2.1.52
   chondroitin sulfate D (GlcNAc6S-GlcA2S), degradation product 4 + 2 H2O -> chondroitin sulfate D (GlcNAc6S-GlcA2S), degradation product 6 + H+ + N-acetylgalactosamine + sulfate  (lysosome)
   Genes: HEXB or HEXD or HEXA Closed in the default model.

33. MAR07543, EC 3.2.1.52
   chondroitin sulfate D (GlcNAc6S-GlcA2S), free chain + 2 H2O -> chondroitin sulfate D (GlcNAc6S-GlcA2S), degradation product 2 + H+ + N-acetylgalactosamine + sulfate  (lysosome)
   Genes: HEXB or HEXD or HEXA Closed in the default model.

34. MAR07557
   chondroitin sulfate E (GalNAc4,6diS-GlcA) proteoglycan + H2O -> [protein]-L-serine + chondroitin sulfate E (GalNAc4,6diS-GlcA), free chain  (lysosome)

35. MAR07558, EC 3.1.6.12
   chondroitin sulfate E (GalNAc4,6diS-GlcA), free chain + H2O -> chondroitin sulfate E (GalNAc4,6diS-GlcA), degradation product 1 + H+ + sulfate  (lysosome)
   Genes: ARSB

36. MAR07560, EC 3.1.6.4, 3.2.1.18, 3.2.1.23, 3.4.16.5
   chondroitin sulfate E (GalNAc4,6diS-GlcA), degradation product 1 + H2O -> chondroitin sulfate E (GalNAc4,6diS-GlcA), degradation product 2 + H+ + sulfate  (lysosome)
   Genes: CTSA and GALNS and GLB1 and NEU1

37. MAR07561, EC 3.2.1.52
   chondroitin sulfate E (GalNAc4,6diS-GlcA), degradation product 2 + H2O -> chondroitin sulfate E (GalNAc4,6diS-GlcA), degradation product 3 + N-acetylgalactosamine  (lysosome)
   Genes: HEXB or HEXD or HEXA

38. MAR07562, EC 3.2.1.31
   chondroitin sulfate E (GalNAc4,6diS-GlcA), degradation product 3 + H2O -> chondroitin sulfate E (GalNAc4,6diS-GlcA), degradation product 4 + glucuronate  (lysosome)
   Genes: KL or GUSB

39. MAR07563, EC 3.2.1.52
   chondroitin sulfate E (GalNAc4,6diS-GlcA), degradation product 4 + 3 H2O -> chondroitin sulfate E (GalNAc4,6diS-GlcA), degradation product 7 + 2 H+ + N-acetylgalactosamine + 2 sulfate  (lysosome)
   Genes: HEXB or HEXD or HEXA

40. MAR07567
   chondroitin sulfate E (GalNAc4,6diS-GlcA), degradation product 7 + 5 H2O -> D-xylose + 2 galactose + glucuronate + 2 H+ + 2 sulfate  (lysosome)

41. MAR07564, EC 3.1.6.12
   chondroitin sulfate E (GalNAc4,6diS-GlcA), degradation product 4 + H2O -> chondroitin sulfate E (GalNAc4,6diS-GlcA), degradation product 5 + H+ + sulfate  (lysosome)
   Genes: ARSB Closed in the default model.

42. MAR07565, EC 3.4.16.5, 3.2.1.35, 3.1.6.4, 3.2.1.23
   chondroitin sulfate E (GalNAc4,6diS-GlcA), degradation product 5 + H2O -> chondroitin sulfate E (GalNAc4,6diS-GlcA), degradation product 6 + H+ + sulfate  (lysosome)
   Genes: CTSA or HYAL2 or HYAL4 or SPAM1 or HYAL1 or GALNS or GLB1 or HYAL3 Closed in the default model.

43. MAR07566, EC 3.2.1.52
   chondroitin sulfate E (GalNAc4,6diS-GlcA), degradation product 6 + H2O -> chondroitin sulfate E (GalNAc4,6diS-GlcA), degradation product 7 + N-acetylgalactosamine  (lysosome)
   Genes: HEXB or HEXD or HEXA Closed in the default model.

44. MAR07559, EC 3.2.1.35, 3.2.1.52
   chondroitin sulfate E (GalNAc4,6diS-GlcA), free chain + 3 H2O -> chondroitin sulfate E (GalNAc4,6diS-GlcA), degradation product 3 + 2 H+ + N-acetylgalactosamine + 2 sulfate  (lysosome)
   Genes: HEXB or HYAL2 or HYAL4 or SPAM1 or HYAL1 or HEXD or HYAL3 or HEXA Closed in the default model.